Biosynthesis of nucleotide sugars - Filimonas lacunae
KEGG pathway fln01250
Organism: Filimonas lacunae (Prokaryotes > Bacteria > Bacteroidota > Filimonas)
The steps and any description are KEGG's general ones. This genome's genes are matched to them by orthology.
Class: Pathway map

## ADP-LDmanHep biosynthesis, sedoheptulose-7P => ADP-LDmanHep (module M00064, complete in this genome)
Step 1: Sedoheptulose 7-phosphate <=> D-glycero-beta-D-manno-Heptose 7-phosphate (R05645, EC 5.3.1.28). Catalysed by D-sedoheptulose 7-phosphate isomerase: FLA_2280.
Step 2: D-glycero-beta-D-manno-Heptose 7-phosphate => D-glycero-beta-D-manno-Heptose 1,7-bisphosphate. ATP + D-glycero-beta-D-manno-Heptose 7-phosphate <=> ADP + D-glycero-beta-D-manno-Heptose 1,7-bisphosphate (R05646, EC 2.7.1.167). Catalysed by D-glycero-beta-D-manno-heptose-7-phosphate kinase: FLA_4534.
Step 3: D-glycero-beta-D-manno-Heptose 1,7-bisphosphate => D-glycero-beta-D-manno-Heptose 1-phosphate. D-glycero-beta-D-manno-Heptose 1,7-bisphosphate + H2O <=> D-glycero-beta-D-manno-Heptose 1-phosphate + Orthophosphate (R05647, EC 3.1.3.82). Catalysed by D-glycero-D-manno-heptose 1,7-bisphosphate phosphatase: FLA_0470, FLA_2278.
Step 4: D-glycero-beta-D-manno-Heptose 1-phosphate => ADP-D-glycero-beta-D-manno-heptose. ATP + D-glycero-beta-D-manno-Heptose 1-phosphate <=> Diphosphate + ADP-D-glycero-beta-D-manno-heptose (R05644, EC 2.7.7.70). Catalysed by D-glycero-beta-D-manno-heptose 1-phosphate adenylyltransferase: FLA_1223.
Step 5: ADP-D-glycero-beta-D-manno-heptose <=> ADP-L-glycero-beta-D-manno-heptose (R05176, EC 5.1.3.20). Catalysed by ADP-L-glycero-D-manno-heptose 6-epimerase: FLA_4657.

## CMP-KDO biosynthesis, ribulose-5P => CMP-KDO (module M00063, complete in this genome)
Step 1: D-Ribulose 5-phosphate => D-Arabinose 5-phosphate. D-Arabinose 5-phosphate <=> D-Ribulose 5-phosphate (R01530, EC 5.3.1.13). Catalysed by arabinose-5-phosphate isomerase: FLA_5782.
Step 2: D-Arabinose 5-phosphate => 3-Deoxy-D-manno-octulosonate 8-phosphate. 3-Deoxy-D-manno-octulosonate 8-phosphate + Orthophosphate <=> Phosphoenolpyruvate + D-Arabinose 5-phosphate + H2O (R03254, EC 2.5.1.55). Catalysed by 2-dehydro-3-deoxyphosphooctonate aldolase (KDO 8-P synthase): FLA_4282.
Step 3: 3-Deoxy-D-manno-octulosonate 8-phosphate => 3-Deoxy-D-manno-octulosonate. 3-Deoxy-D-manno-octulosonate 8-phosphate + H2O <=> 3-Deoxy-D-manno-octulosonate + Orthophosphate (R03350, EC 3.1.3.45). Catalysed by 3-deoxy-D-manno-octulosonate 8-phosphate phosphatase (KDO 8-P phosphatase): FLA_1758.
Step 4: 3-Deoxy-D-manno-octulosonate => CMP-3-deoxy-D-manno-octulosonate. CTP + 3-Deoxy-D-manno-octulosonate <=> Diphosphate + CMP-3-deoxy-D-manno-octulosonate (R03351, EC 2.7.7.38). Catalysed by 3-deoxy-manno-octulosonate cytidylyltransferase (CMP-KDO synthetase): FLA_5702.

## dTDP-L-Rha biosynthesis, Glc-1P => dTDP-L-Rha (module M00793, complete in this genome)
Step 1: D-Glucose 1-phosphate => dTDP-glucose. dTTP + D-Glucose 1-phosphate <=> Diphosphate + dTDP-glucose (R02328, EC 2.7.7.24). Catalysed by glucose-1-phosphate thymidylyltransferase: FLA_6275, FLA_6432.
Step 2: dTDP-glucose => dTDP-4-oxo-6-deoxy-D-glucose. dTDP-glucose <=> dTDP-4-oxo-6-deoxy-D-glucose + H2O (R06513, EC 4.2.1.46). Catalysed by dTDP-glucose 4,6-dehydratase: FLA_0667, FLA_6270.
Step 3: dTDP-4-oxo-6-deoxy-D-glucose <=> dTDP-4-dehydro-beta-L-rhamnose (R06514, EC 5.1.3.13). Catalysed by dTDP-4-dehydrorhamnose 3,5-epimerase: FLA_6271.
Step 4: dTDP-4-dehydro-beta-L-rhamnose => dTDP-L-rhamnose. dTDP-L-rhamnose + NADP+ <=> dTDP-4-dehydro-beta-L-rhamnose + NADPH + H+ (R02777, EC 1.1.1.133). Catalysed by dTDP-4-dehydrorhamnose reductase: FLA_0669, FLA_4111.

## GDP-DDmanHep biosynthesis, sedoheptulose-7P => GDP-DDmanHep (module M01028, complete in this genome)
Step 1: Sedoheptulose 7-phosphate <=> D-glycero-alpha-D-manno-Heptose 7-phosphate (R09769, EC 5.3.1.28). Catalysed by D-sedoheptulose 7-phosphate isomerase: FLA_2280.
Step 2: D-glycero-alpha-D-manno-Heptose 7-phosphate => D-glycero-alpha-D-manno-Heptose 1,7-bisphosphate. D-glycero-alpha-D-manno-Heptose 7-phosphate + ATP <=> D-glycero-alpha-D-manno-Heptose 1,7-bisphosphate + ADP (R09770, EC 2.7.1.168). Catalysed by D-glycero-alpha-D-manno-heptose-7-phosphate kinase: FLA_6276.
Step 3: D-glycero-alpha-D-manno-Heptose 1,7-bisphosphate => D-glycero-alpha-D-manno-Heptose 1-phosphate. D-glycero-alpha-D-manno-Heptose 1,7-bisphosphate + H2O <=> D-glycero-alpha-D-manno-Heptose 1-phosphate + Orthophosphate (R09771, EC 3.1.3.83). Catalysed by D-glycero-D-manno-heptose 1,7-bisphosphate phosphatase: FLA_0470, FLA_2278.
Step 4: D-glycero-alpha-D-manno-Heptose 1-phosphate => GDP-D-glycero-alpha-D-manno-heptose. D-glycero-alpha-D-manno-Heptose 1-phosphate + GTP <=> GDP-D-glycero-alpha-D-manno-heptose + Diphosphate (R09772, EC 2.7.7.71). Catalysed by D-glycero-alpha-D-manno-heptose 1-phosphate guanylyltransferase: FLA_2279.

## GDP-Man biosynthesis, Fru-6P => GDP-Man (module M01000, complete in this genome)
Step 1: D-Fructose 6-phosphate <=> D-Mannose 6-phosphate. D-Mannose 6-phosphate <=> D-Fructose 6-phosphate (R00772, EC 5.3.1.8). Catalysed by mannose-6-phosphate isomerase: FLA_0541.
Step 2: D-Mannose 6-phosphate <=> D-Mannose 1-phosphate (R01818, EC 5.4.2.8). Catalysed by phosphomannomutase: FLA_1803.
Step 3: D-Mannose 1-phosphate => GDP-mannose. GTP + D-Mannose 1-phosphate <=> Diphosphate + GDP-mannose (R00885, EC 2.7.7.13). Catalysed by mannose-1-phosphate guanylyltransferase: FLA_1585, FLA_5781.

## UDP-Gal biosynthesis, Gal => UDP-Gal (module M00554, complete in this genome)
Step 1: alpha-D-Galactose => alpha-D-Galactose 1-phosphate. ATP + alpha-D-Galactose <=> ADP + alpha-D-Galactose 1-phosphate (R01092, EC 2.7.1.6). Catalysed by galactokinase: FLA_5251.
Step 2: alpha-D-Galactose 1-phosphate => UDP-alpha-D-galactose. UDP-glucose + alpha-D-Galactose 1-phosphate <=> D-Glucose 1-phosphate + UDP-alpha-D-galactose (R00955, EC 2.7.7.12). Catalysed by UDPglucose--hexose-1-phosphate uridylyltransferase: FLA_0789.

## GDP-L-Fuc biosynthesis, GDP-Man => GDP-L-Fuc (module M01016, complete in this genome)
Step 1: GDP-mannose => GDP-4-dehydro-6-deoxy-D-mannose. GDP-mannose <=> GDP-4-dehydro-6-deoxy-D-mannose + H2O (R00888, EC 4.2.1.47). Catalysed by GDPmannose 4,6-dehydratase: FLA_0267, FLA_6280.
Step 2: GDP-4-dehydro-6-deoxy-D-mannose => GDP-L-fucose. GDP-L-fucose + NADP+ <=> GDP-4-dehydro-6-deoxy-D-mannose + NADPH + H+ (R05692, EC 1.1.1.271). Catalysed by GDP-L-fucose synthase: FLA_0266.

## UDP-Galf biosynthesis, UDP-Glc => UDP-Galf (module M01004, complete in this genome)
Step 1: UDP-glucose <=> UDP-alpha-D-galactose (R00291, EC 5.1.3.2). Catalysed by UDP-glucose 4-epimerase: FLA_5307.
Step 2: UDP-alpha-D-galactose <=> UDP-alpha-D-galactofuranose (R00505, EC 5.4.99.9). Catalysed by UDP-galactopyranose mutase: FLA_6221.

## UDP-MurNAc biosynthesis, Fru-6P => UDP-MurNAc (module M00995, partly present)
Step 1: D-Fructose 6-phosphate => D-Glucosamine 6-phosphate. L-Glutamine + D-Fructose 6-phosphate <=> L-Glutamate + D-Glucosamine 6-phosphate (R00768, EC 2.6.1.16). Catalysed by glutamine---fructose-6-phosphate transaminase (isomerizing): FLA_4299.
Step 2: D-Glucosamine 6-phosphate => alpha-D-Glucosamine 1-phosphate. Reaction R02060. No gene is listed for this step.
Step 3: alpha-D-Glucosamine 1-phosphate => N-Acetyl-alpha-D-glucosamine 1-phosphate. Reaction R05332. No gene is listed for this step.
Step 4: N-Acetyl-alpha-D-glucosamine 1-phosphate => UDP-N-acetyl-alpha-D-glucosamine. Reaction R00416. No gene is listed for this step.
Step 5: UDP-N-acetyl-alpha-D-glucosamine => UDP-N-acetyl-3-(1-carboxyvinyl)-D-glucosamine. Phosphoenolpyruvate + UDP-N-acetyl-alpha-D-glucosamine <=> UDP-N-acetyl-3-(1-carboxyvinyl)-D-glucosamine + Orthophosphate (R00660, EC 2.5.1.7). Catalysed by UDP-N-acetylglucosamine 1-carboxyvinyltransferase: FLA_5863.
Step 6: UDP-N-acetyl-3-(1-carboxyvinyl)-D-glucosamine => UDP-N-acetylmuramate. UDP-N-acetylmuramate + NAD+ <=> UDP-N-acetyl-3-(1-carboxyvinyl)-D-glucosamine + NADH + H+ (R03191, EC 1.3.1.98). Catalysed by UDP-N-acetylmuramate dehydrogenase: FLA_1265. Alternatively: UDP-N-acetylmuramate + NADP+ <=> UDP-N-acetyl-3-(1-carboxyvinyl)-D-glucosamine + NADPH + H+ (R03192, EC 1.3.1.98). Catalysed by UDP-N-acetylmuramate dehydrogenase: FLA_1265.

## UDP-Glc biosynthesis, Glc => UDP-Glc (module M00549, partly present)
Step 1: alpha-D-Glucose => alpha-D-Glucose 6-phosphate. ATP + alpha-D-Glucose <=> ADP + alpha-D-Glucose 6-phosphate (R01786, EC 2.7.1.2). Catalysed by glucokinase: FLA_5659; glucokinase: FLA_4144.
Step 2: alpha-D-Glucose 6-phosphate => D-Glucose 1-phosphate. D-Glucose 1-phosphate <=> alpha-D-Glucose 6-phosphate (R00959, EC 5.4.2.2). Catalysed by phosphoglucomutase: FLA_3554.
Step 3: D-Glucose 1-phosphate => UDP-glucose. Reaction R00289. No gene is listed for this step.

## UDP-GalNAcA biosynthesis, UDP-GlcNAc => UDP-GalNAcA (module M01036, partly present)
Step 1: UDP-N-acetyl-alpha-D-glucosamine => UDP-N-acetyl-2-amino-2-deoxy-D-glucuronate. UDP-N-acetyl-alpha-D-glucosamine + 2 NAD+ + H2O <=> UDP-N-acetyl-2-amino-2-deoxy-D-glucuronate + 2 NADH + 2 H+ (R00421, EC 1.1.1.136). Catalysed by UDP-N-acetyl-D-glucosamine/UDP-N-acetyl-D-galactosamine dehydrogenase: FLA_0668.
Step 2: UDP-N-acetyl-2-amino-2-deoxy-D-glucuronate <=> UDP-N-acetyl-D-galactosaminuronic acid. Reaction R08706. No gene is listed for this step.
Step 3: From the substrate of step 1: UDP-N-acetyl-alpha-D-glucosamine <=> UDP-N-acetyl-D-galactosamine. Reaction R00418. No gene is listed for this step.
Step 4: UDP-N-acetyl-D-galactosamine => UDP-N-acetyl-D-galactosaminuronic acid. UDP-N-acetyl-D-galactosamine + 2 NAD+ + H2O <=> UDP-N-acetyl-D-galactosaminuronic acid + 2 NADH + 2 H+ (R06894, EC 1.1.1.-). Catalysed by UDP-N-acetyl-D-glucosamine/UDP-N-acetyl-D-galactosamine dehydrogenase: FLA_0668.

## UDP-MurNAc biosynthesis, anhMurNAc => UDP-MurNAc (module M00996, partly present)
Step 1: 1,6-Anhydro-N-acetyl-beta-muramate => N-Acetylmuramic acid 6-phosphate. ATP + 1,6-Anhydro-N-acetyl-beta-muramate + H2O <=> ADP + N-Acetylmuramic acid 6-phosphate (R12755, EC 2.7.1.170). Catalysed by anhydro-N-acetylmuramic acid kinase: FLA_6351.
Step 2: N-Acetylmuramic acid 6-phosphate => N-Acetylmuramate. Reaction R11785. No gene is listed for this step.
Step 3: N-Acetylmuramate => N-Acetylmuramic acid alpha-1-phosphate. Reaction R11024. No gene is listed for this step.
Step 4: N-Acetylmuramic acid alpha-1-phosphate => UDP-N-acetylmuramate. N-Acetylmuramic acid alpha-1-phosphate + UTP <=> UDP-N-acetylmuramate + Diphosphate (R11025, EC 2.7.7.99). Catalysed by N-acetyl-alpha-D-muramate 1-phosphate uridylyltransferase: FLA_6252.

## Further reactions
UDP-2-acetamido-2-deoxy-alpha-D-ribo-hex-3-uluronate => UDP-2-acetamido-3-amino-2,3-dideoxy-alpha-D-glucuronate. UDP-2-acetamido-2-deoxy-alpha-D-ribo-hex-3-uluronate + L-Glutamate <=> UDP-2-acetamido-3-amino-2,3-dideoxy-alpha-D-glucuronate + 2-Oxoglutarate (R10141, EC 2.6.1.98). Catalysed by UDP-2-acetamido-2-deoxy-ribo-hexuluronate aminotransferase: FLA_0665.
UDP-glucose => UDP-glucuronate. UDP-glucose + H2O + 2 NAD+ <=> UDP-glucuronate + 2 NADH + 2 H+ (R00286, EC 1.1.1.22). Catalysed by UDPglucose 6-dehydrogenase: FLA_0283, FLA_0666.
myo-Inositol => D-Glucuronate. myo-Inositol + Oxygen <=> D-Glucuronate + H2O (R01184, EC 1.13.99.1). Catalysed by inositol oxygenase: FLA_5000.
D-Glucose 1-phosphate => ADP-glucose. ATP + D-Glucose 1-phosphate <=> Diphosphate + ADP-glucose (R00948, EC 2.7.7.27). Catalysed by glucose-1-phosphate adenylyltransferase: FLA_4141.
alpha-D-Glucose 6-phosphate <=> D-Fructose 6-phosphate (R13199, EC 5.3.1.9). Catalysed by glucose-6-phosphate isomerase: FLA_2417.
UDP-L-arabinose <=> UDP-L-arabinofuranose (R09009, EC 5.4.99.9). Catalysed by UDP-galactopyranose mutase: FLA_6221.
D-Fructose => D-Fructose 6-phosphate. ATP + D-Fructose <=> ADP + D-Fructose 6-phosphate (R00760, EC 2.7.1.4). Catalysed by fructokinase: FLA_3086.

## Modules complete in this genome
CMP-KDO biosynthesis, ribulose-5P => CMP-KDO (M00063)
ADP-LDmanHep biosynthesis, sedoheptulose-7P => ADP-LDmanHep (M00064)
UDP-Gal biosynthesis, Gal => UDP-Gal (M00554)
dTDP-L-Rha biosynthesis, Glc-1P => dTDP-L-Rha (M00793)
GDP-L-Fuc biosynthesis, GDP-Man => GDP-L-Fuc (M01016)
GDP-DDmanHep biosynthesis, sedoheptulose-7P => GDP-DDmanHep (M01028)
UDP-Galf biosynthesis, UDP-Glc => UDP-Galf (M01004)
GDP-Man biosynthesis, Fru-6P => GDP-Man (M01000)
